Transport, Outer Membrane Porin in an organism or community that the file does not name
Subsystem of GCF_009876385.1 (pascalaldo/bigg_models_data), a genome-scale metabolic model of an organism or community that the file does not name. It holds 22 reactions and 2 genes.
The model file names no subsystems; reactions are grouped by the subsystem or pathway that their identifiers have in BiGG, VMH, KEGG or MetaCyc, so a group may be only a fragment of its pathway.

reaction | equation | compartment | EC | gene rule | PMID
CO2tex: CO2 transport via diffusion (extracellular to periplasm) | CO2 [extracellular space] ⇌ CO2 [periplasm] | several | - | none (spontaneous) | -
FE2tex: Iron (II) transport via diffusion (extracellular to periplasm) | Fe2+ [extracellular space] ⇌ Fe2+ [periplasm] | several | - | CLOINNGCF_009876385_10860 | -
H2Otex: H2O transport via diffusion (extracellular to periplasm) | H2O [extracellular space] ⇌ H2O [periplasm] | several | - | none (spontaneous) | -
MG2tex: Magnesium (Mg+2) transport via diffusion (extracellular to periplasm) | Magnesium [extracellular space] ⇌ Magnesium [periplasm] | several | - | CLOINNGCF_009876385_06480 | -
NH4tex: Ammonia transport via diffusion (extracellular to periplasm) | Ammonium [extracellular space] ⇌ Ammonium [periplasm] | several | - | none (spontaneous) | -
O2tex: Oxygen transport via diffusion (extracellular to periplasm) | O2 [extracellular space] ⇌ O2 [periplasm] | several | - | none (spontaneous) | -
Boundary reactions, extracellular space, both ways: Adenine; 2-Aminoethylphosphonate; N-Acetyl-D-glucosamine(anhydrous)N-Acetylmuramic acid; Cadmium; D-Fructose; Fumarate; D Galactosamine C6H13NO5; Beta D-Galactose; Hypoxanthine; L-alanine-L-glutamate; 2(alpha-D-Mannosyl)-D-glycerate; D-Mannitol; L-Prolinylglycine; Selenate; Trehalose; Urea.